AGORA2 Escherichia coli 2845650: Tyrosine metabolism
Organism: Escherichia coli 2845650
18 reactions and 31 genes.

1. 3, 4-Dihydroxyphenylethyleneglycol:NAD+ Oxidoreductase, EC 1.1.1.1
   3,4-Dihydroxymandelaldehyde + H+ + NADH ⇌ 3,4-Dihydroxyphenylethyleneglycol + NAD+  (cytosol)
   Genes: EC2845650_RS10105 or EC2845650_RS25385 or WP_001058802.1 or EC2845650_RS02720 or WP_000741518.1 or EC2845650_RS08645 or EC2845650_RS21310 or WP_032268836.1

2. 3-Hydroxyphenylacetate,NADH:oxygen oxidoreductase (3-hydroxylating), EC 1.14.13.3
   3-Hydroxyphenylacetate + H+ + NADH + O2 → (3,4-dihydroxyphenyl)acetate + H2O + NAD+  (cytosol)
   Genes: EC2845650_RS25935

3. 3,4-dihydroxyphenylacetate 2,3-dioxygenase, EC 1.13.11.15
   (3,4-dihydroxyphenyl)acetate + O2 → 5-Carboxymethyl-2-hydroxymuconate semialdehyde + H+  (cytosol)
   Genes: (EC2845650_RS25965 or WP_001719446.1) or (WP_001719446.1 or EC2845650_RS25965)

4. 4 carboxy 2 hydroxymuconate 6 semialdehyde dehydrogenase, EC 1.1.1.312
   5-Carboxymethyl-2-hydroxymuconate semialdehyde + H2O + NAD+ → 5-Carboxymethyl-2-hydroxymuconate + 2 H+ + NADH  (cytosol)
   Genes: WP_000757514.1 or EC2845650_RS25970

5. 5 carboxymethyl 2 hydroxymuconate delta isomerase, EC 5.3.3.10
   5-Carboxymethyl-2-hydroxymuconate ⇌ 5-Carboxy-2-oxohept-3-enedioate  (cytosol)
   Genes: EC2845650_RS25960

6. 5 carboxy 2 oxohept 3 enedioate decarboxylation, EC 4.1.1.68
   5-Carboxy-2-oxohept-3-enedioate + H+ → 2-Hydroxyhepta-2-4-dienedioate + CO2  (cytosol)
   Genes: EC2845650_RS25975

7. 2-hydroxyhepta-2,4-diene-1,7-dioate isomerase, EC 4.1.1.68
   2-Hydroxyhepta-2-4-dienedioate ⇌ 2-Oxohept-3-ene-1,7-dioate  (cytosol)
   Genes: EC2845650_RS25975

8. 2-oxo-hept-3-ene-1,7-dioate hydratase, EC 4.2.1.-
   2-Oxohept-3-ene-1,7-dioate + H2O → 2,4-Dihydroxyhept-2-enedioate  (cytosol)
   Genes: WP_000459750.1 or EC2845650_RS25955

9. 2,4-dihydroxyhept-2-ene-1,7-dioic acid aldolase, EC 4.1.2.52
   2,4-Dihydroxyhept-2-enedioate → Pyruvate + Succinic semialdehyde  (cytosol)
   Genes: WP_001612285.1 or EC2845650_RS25950

10. Arogenate dehydrogenase (NAD+), EC 1.3.1.43
   L-Arogenate + NAD+ ⇌ CO2 + NADH + L-tyrosine  (cytosol)
   Genes: 1116125.3.3189_10_23.peg

11. 2-iminoacetate synthase
   S-Adenosyl-L-methionine + NADPH + L-tyrosine ⇌ 5-Deoxyadenosine + H+ + Iminoglycine + L-methionine + NADP+ + p-Cresol  (cytosol)
   Genes: 1116125.3.4700.peg

12. Tyrosine Transaminase, EC 2.6.1.1, 2.6.1.5, 2.6.1.57, 2.6.1.9
   2-Oxoglutarate + L-tyrosine ⇌ 3-(4-hydroxyphenyl)pyruvate + L-glutamate  (cytosol)
   Genes: 1116125.3.1198_21.peg or 1116125.3.1914_21.peg or 1116125.3.2517_20.peg or 1116125.3.4774_16.peg or 1116125.3.5083_21.peg

13. 4-Hydroxyphenylpyruvate:oxygen oxidoreductase (decarboxylating)
   2 3-(4-hydroxyphenyl)pyruvate + O2 → 2 4-hydroxyphenylacetate + 2 CO2  (cytosol)
   Genes: WP_001717941.1

14. 4-hydroxyphenylacetate,nadh[c]:oxygen oxidoreductase (3-hydroxylating), EC 1.14.13.3
   4-hydroxyphenylacetate + H+ + NADH + O2 → (3,4-dihydroxyphenyl)acetate + H2O + NAD+  (cytosol)
   Genes: EC2845650_RS25935

15. 3-Maleylpyruvate cis-trans-isomerase
   Maleylpyruvate ⇌ 3-Fumarylpyruvate  (cytosol)
   Genes: WP_000861334.1 or WP_001717768.1

16. prephenate dehydrogenase, EC 1.3.1.12
   NAD+ + Prephenate → 3-(4-hydroxyphenyl)pyruvate + CO2 + NADH  (cytosol)
   Genes: 1116125.3.3189_10_23.peg

17. PrephenateNADP+ oxidoreductase(decarboxylating), EC 1.3.1.13
   NADP+ + Prephenate → 3-(4-hydroxyphenyl)pyruvate + CO2 + NADPH  (cytosol)
   Genes: EC2845650_RS16290

18. Tyramine:Oxygen Oxidoreductase (Deaminating) (Flavin-Containing) (Cytosol), EC 1.4.3.21, 1.4.3.4, 1.4.9.2, 1.4.99.4
   H2O + O2 + Tyramine → (4-hydroxyphenyl)acetaldehyde + Hydrogen peroxide + Ammonium  (cytosol)
   Genes: EC2845650_RS09630

Genes: 1116125.3.4700.peg, EC2845650_RS10105, EC2845650_RS25385, WP_001058802.1, EC2845650_RS02720, WP_000741518.1, EC2845650_RS08645, EC2845650_RS21310, WP_032268836.1, WP_001717941.1, EC2845650_RS25935, WP_000757514.1, EC2845650_RS25970, EC2845650_RS25975, EC2845650_RS25960, WP_001612285.1, EC2845650_RS25950, EC2845650_RS25965, WP_001719446.1, 1116125.3.3189_10_23.peg, WP_000861334.1, WP_001717768.1, WP_000459750.1, EC2845650_RS25955, EC2845650_RS16290, EC2845650_RS09630, 1116125.3.1198_21.peg, 1116125.3.1914_21.peg, 1116125.3.2517_20.peg, 1116125.3.4774_16.peg, 1116125.3.5083_21.peg